Pyrimidine synthesis in Klebsiella pneumoniae 1191100241
Subsystem of AGORA2 Klebsiella pneumoniae 1191100241, a genome-scale metabolic model of Klebsiella pneumoniae 1191100241, version 2.01. It holds 23 reactions and 34 genes.
Reactions are grouped by the subsystem they have in other AGORA2 strains.

reaction | equation | compartment | EC | gene rule | PMID
CBPS: Carbamoyl-Phosphate Synthase (Glutamine-Hydrolysing) | 2 ATP + L-glutamine + H2O + Bicarbonate -> 2 ADP + Carbamoyl phosphate + L-glutamate + 2 H+ + phosphate | cytoplasm | 6.3.5.5 | ISC_RS0122705 and ISC_RS0122710 | -
ASPCT: aspartate carbamoyltransferase | L-aspartate + Carbamoyl phosphate -> N-Carbamoyl-L-aspartate + H+ + phosphate | cytoplasm | 2.1.3.2 | ISC_RS0102430 or WP_019724860.1 or ISC_RS0102425 | -
DHORTS: Dihydroorotase | (S)-dihydroorotate + H2O <-> N-Carbamoyl-L-aspartate + H+ | cytoplasm | 3.5.2.3 | WP_002898996.1 or WP_004152268.1 or ISC_RS0103025 or WP_019725316.1 or ISC_RS0116630 | -
CTPS2: CTP Synthase (Glutamine) | ATP + L-glutamine + H2O + UTP -> ADP + CTP + L-glutamate + 2 H+ + phosphate | cytoplasm | 6.3.4.2 | ISC_RS0126470 or ISC_RS0101235 or WP_004144895.1 or ISC_RS0113765 | -
DHORD2: dihydoorotic acid dehydrogenase (quinone8) | (S)-dihydroorotate + Ubiquinone-8 -> Orotate + Ubiquinol-8 | cytoplasm | 1.3.5.2 | ISC_RS0124065 | -
OROTPT: Orotidine-5-phosphate pyrophosphate phosphoribosyltransferase | Orotate + 5-Phospho-alpha-D-ribose 1-diphosphate -> Orotidine 5-phosphate + Diphosphate | cytoplasm | 2.4.2.10 | ISC_RS0112585 or WP_002922600.1 or WP_002913213.1 or ISC_RS0105385 | -
OMPDC: Orotidine-5-Phosphate Decarboxylase | H+ + Orotidine 5-phosphate -> CO2 + UMP | cytoplasm | 4.1.1.23 | ISC_RS0111530 or WP_004151907.1 | -
DHORD5: dihydroorotic acid (menaquinone-8) | (S)-dihydroorotate + Menaquinone 8 -> Menaquinol 8 + Orotate | cytoplasm | 1.3.5.2 | ISC_RS0124065 | -
URIK1: Uridine Kinase (ATP:Uridine) | ATP + Uridine -> ADP + H+ + UMP | cytoplasm | 2.7.1.213, 2.7.1.48 | ISC_RS0113230 or WP_002912442.1 or ISC_RS0101115 or WP_004151082.1 | -
URIK10: cytidine kinase (dCTP:Cytidine) | Cytidine + dCTP -> CMP + dCDP + H+ | cytoplasm | 2.7.1.48 | ISC_RS0113230 or WP_004151082.1 or ISC_RS0101115 | -
URIK11: cytidine kinase (dUTP:Cytidine) | Cytidine + dUTP -> CMP + dUDP + H+ | cytoplasm | 2.7.1.48 | ISC_RS0113230 or ISC_RS0101115 or WP_004151082.1 | -
URIK12: cytidine kinase (dATP:Cytidine) | Cytidine + dATP -> CMP + dADP + H+ | cytoplasm | 2.7.1.48 | ISC_RS0113230 or WP_004151082.1 or ISC_RS0101115 | -
URIK13: cytidine kinase (dGTP:Cytidine) | Cytidine + dGTP -> CMP + dGDP + H+ | cytoplasm | 2.7.1.48 | ISC_RS0113230 or WP_004151082.1 or ISC_RS0101115 | -
URIK14: cytidine kinase (dTTP:Cytidine) | Cytidine + dTTP -> CMP + dTDP + H+ | cytoplasm | 2.7.1.48 | ISC_RS0113230 or WP_004151082.1 or ISC_RS0101115 | -
URIK2: uridine kinase (GTP:Uridine) | GTP + Uridine -> GDP + H+ + UMP | cytoplasm | 2.7.1.48 | ISC_RS0113230 or WP_002912442.1 or WP_004151082.1 or ISC_RS0101115 | -
URIK3: uridine kinase (ITP:Uridine) | ITP(3-) + Uridine -> H+ + IDP(3-) + UMP | cytoplasm | 2.7.1.48 | ISC_RS0113230 or WP_002912442.1 or ISC_RS0101115 or WP_004151082.1 | -
URIK4: uridine kinase (UTP:Uridine) | Uridine + UTP -> H+ + UDP + UMP | cytoplasm | 2.7.1.48 | ISC_RS0113230 or ISC_RS0101115 or WP_004151082.1 | -
URIK5: uridine kinase (dCTP:Uridine) | dCTP + Uridine -> dCDP + H+ + UMP | cytoplasm | 2.7.1.48 | ISC_RS0113230 or WP_004151082.1 or ISC_RS0101115 | -
URIK6: uridine kinase (dUTP:Uridine) | dUTP + Uridine -> dUDP + H+ + UMP | cytoplasm | 2.7.1.48 | ISC_RS0113230 or ISC_RS0101115 or WP_004151082.1 | -
URIK7: uridine kinase (dATP:Uridine) | dATP + Uridine -> dADP + H+ + UMP | cytoplasm | 2.7.1.48 | ISC_RS0113230 or ISC_RS0101115 or WP_004151082.1 | -
URIK8: uridine kinase (dGTP:Uridine) | dGTP + Uridine -> dGDP + H+ + UMP | cytoplasm | 2.7.1.48 | ISC_RS0113230 or WP_004151082.1 or ISC_RS0101115 | -
URIK9: uridine kinase (dTTP:Uridine) | dTTP + Uridine -> dTDP + H+ + UMP | cytoplasm | 2.7.1.48 | ISC_RS0113230 or ISC_RS0101115 or WP_004151082.1 | -
YUMPS: yUMP synthetase | alpha-D-Ribose 5-phosphate + uracil <-> H2O + Pseudouridine 5-phosphate | cytoplasm | 4.2.1.70 | (ISC_RS0105415 and ISC_RS0113735) or (ISC_RS0123775 and ISC_RS0125745 and ISC_RS0126305 and ISC_RS0119725 and (ISC_RS0122620 or ISC_RS0101850) and ISC_RS0115670) | -